One subsystem of L_lactis_3A (DriesClose/Validation-PaRMMoSaHN), a genome-scale metabolic model of an organism or community that the file does not name: 3 reactions and 3 genes.

reaction | equation | compartment | EC | gene rule | PMID
Maltose alpha-D-glucosylmutase | Maltose <-> TRHL | cytosol | 5.4.99.16 | EABAIN_07690 or EABAIN_09055 or EABAIN_09065 | -
Maltose alpha-D-glucosylmutase | alpha-Maltose <-> TRHL | cytosol | 5.4.99.16 | EABAIN_07690 or EABAIN_09055 or EABAIN_09065 | -
Maltose alpha-D-glucosylmutase | beta-Maltose <-> TRHL | cytosol | 5.4.99.16 | EABAIN_07690 or EABAIN_09055 or EABAIN_09065 | -

Subsystem: trehalose biosynthesis IV